Sulfur metabolism in Escherichia coli DEC2E
Subsystem of AGORA2 Escherichia coli DEC2E, a genome-scale metabolic model of Escherichia coli DEC2E, version 2.01. It holds 14 reactions and 22 genes.

- S-Alkyl-L-cysteine S-oxide <=> 2-aminoacrylic acid + Alkyl sulfenate in the cytosol. S-Alkyl-L-cysteine S-oxide alkyl-sulfenate-lyase, encoded by BD19_RS07755 or WP_001339999.1.
- Menaquinol 8 + Phosphoadenosine phosphosulfate => 2 proton + Menaquinone 8 + adenosine 3,5-bismonophosphate(4-) + Sulfite in the cytosol. Adenosine phosphosulfate reductase (Menaquinol) (EC 1.8.4.8), encoded by 868142.3.2736_12.peg.
- alpha-D-Glucosyl-1,6-alpha-D-glucosyl-1,6-alpha-D-glucosyl-1,3-1-O- alkyl-2-O-acylglycerol + Phosphoadenosine phosphosulfate <=> 6-Sulfo-alpha-D-glucosyl-1,6-alpha-D-glucosyl-1,6-alpha-D-glucosyl- 1,3-1-O-alkyl-2-O-acylglycerol + proton + adenosine 3,5-bismonophosphate(4-) in the cytosol. 3-Phosphoadenylylsulfate:triglucosyl-1-O-alkyl-2-O-acylglycerol 6-sulfotransferase, encoded by WP_000459867.1.
- 5 proton + 3 Nicotinamide adenine dinucleotide phosphate - reduced + Sulfite => 3 Water + Hydrogen sulfide + 3 Nicotinamide adenine dinucleotide phosphate in the cytosol. sulfite reductase (NADPH2) (EC 1.8.1.2), encoded by 868142.3.2737_14.peg or 868142.3.2738_15.peg.
- 2 Reduced glutathione + thiosulfate(2-) <=> Oxidized glutathione + Hydrogen sulfide + Sulfite in the cytosol. Thiosulfate thiol sulfurtransferase, encoded by WP_000144571.1.
- hydrogen cyanide + thiosulfate(2-) <=> proton + Sulfite + thiocyanate in the cytosol. Thiosulfate Sulfurtransferase (EC 2.8.1.1), encoded by BD19_RS05830.
- 2 Aryl thiol + Hydroperoxide <=> Water + alcohol + Oxidized thiol-containing reductant (R-S-S-R) in the cytosol. thiol-containing-reductant:hydroperoxide oxidoreductase, encoded by WP_000152307.1 or WP_001068682.1.
- Acetoacetate + Coenzyme M + Nicotinamide adenine dinucleotide phosphate <=> Carbon dioxide + Nicotinamide adenine dinucleotide phosphate - reduced + 2-(2-Oxopropylthio)ethanesulfonate in the cytosol. 2-mercaptoethanesulfonate,acetoacetate:NADP+ oxidoreductase, encoded by WP_000537423.1.
- Water + S-Methyl-3-phospho-1-thio-D-glycerate <=> proton + S-Methyl-1-thio-D-glycerate + hydrogenphosphate in the cytosol. S-Methyl-3-phospho-1-thio-D-glycerate phosphohydrolase, encoded by WP_001031713.1 or BD19_RS06040.
- hydrogenphosphate + Sulfoacetaldehyde => Acetyl phosphate + proton + Sulfite in the cytosol. Sulfoacetaldehyde acetyltransferase (EC 2.3.3.15), encoded by BD19_RS21995 or WP_001285876.1.
- ATP + GTP + Water + sulfate => 5-adenylyl sulfate(2-) + GDP + hydrogenphosphate + Diphosphate in the cytosol. Sulfate adenyltransferase (EC 2.7.7.4), encoded by (BD19_RS09505 or WP_000372392.1) and BD19_RS09510.
- Reduced FMN + O2 + Taurine => Aminoacetaldehyde + FMN + Water + proton + Sulfite in the cytosol. FMN-dependent monooxygenase taurine, encoded by BD19_RS18815 or WP_000055990.1.
- Water + Phosphoadenosine phosphosulfate + Reduced thioredoxin => AMP + 2 proton + hydrogenphosphate + Sulfite + Oxidized thioredoxin in the cytosol. AMP,sulfite:thioredoxin-disulfide oxidoreductase(adenosine-5-phosphosulfate-forming) (EC 1.8.4.10), encoded by unknown gene and BD19_RS09490.
- proton + Nicotinamide adenine dinucleotide phosphate - reduced + Oxidized thioredoxin <=> Nicotinamide adenine dinucleotide phosphate + Reduced thioredoxin in the cytosol. Thioredoxin reductase (EC 1.8.1.9), encoded by BD19_RS19035.

Genes: BD19_RS07755, WP_001339999.1, 868142.3.2736_12.peg, WP_000152307.1, WP_001068682.1, WP_000537423.1, WP_001031713.1, BD19_RS06040, BD19_RS09490, BD19_RS21995, WP_001285876.1, BD19_RS09505, WP_000372392.1, BD19_RS09510, 868142.3.2737_14.peg, 868142.3.2738_15.peg, BD19_RS18815, WP_000055990.1, WP_000459867.1, BD19_RS05830, BD19_RS19035, WP_000144571.1